MAG1 (Sahak212/metabolic_models): 2-deoxy-D-ribose degradation II
Organism: an organism or community that the file does not name
3 reactions and 3 genes.

1. Acetyl-CoA:acetyl-CoA C-acetyltransferase (rxn00178_c0), EC 2.3.1.16, 2.3.1.9
   2 Acetyl-CoA <=> CoA + Acetoacetyl-CoA  (cytosol)
   Genes: gnl_Prokka_MAG1_2_891687_890530

2. butanoyl-CoA:acetyl-CoA C-butanoyltransferase (rxn00874_c0), EC 2.3.1.16
   Acetyl-CoA + Butyryl-CoA <=> CoA + 3-Oxohexanoyl-CoA  (cytosol)
   Genes: gnl_Prokka_MAG1_2_891687_890530

3. Acetoacetate:CoA ligase (AMP-forming) (rxn00988_c0), EC 6.2.1.16
   ATP + CoA + Acetoacetate => H+ + AMP + PPi + Acetoacetyl-CoA  (cytosol)
   Genes: gnl_Prokka_MAG1_2_780874_782766 or gnl_Prokka_MAG1_2_66796_68646